One subsystem of EMBL GEMs Paeniclostridium sordellii CBA7122, a genome-scale metabolic model of Paeniclostridium sordellii CBA7122: 12 reactions and 7 genes.
The model file names no subsystems; reactions are grouped by the subsystem or pathway that their identifiers have in BiGG, VMH, KEGG or MetaCyc, so a group may be only a fragment of its pathway.

1. Formimidoyltransferase cyclodeaminase reversible, EC 4.3.1.4
   2 H+ + 5forthf c → 5,10-Methenyltetrahydrofolate + Ammonium  (cytosol)

2. Methenyltetrahydrofolate cyclohydrolase, EC 3.5.4.9
   H2O + 5,10-Methenyltetrahydrofolate ⇌ 10-Formyltetrahydrofolate + H+  (cytosol)
   Genes: WP_055330698.1 or WP_057537291.1

3. Methylenetetrahydrofolate dehydrogenase (NADP), EC 1.5.1.5
   5,10-Methylenetetrahydrofolate + Nicotinamide adenine dinucleotide phosphate ⇌ 5,10-Methenyltetrahydrofolate + Nicotinamide adenine dinucleotide phosphate - reduced  (cytosol)
   Genes: WP_055330698.1

4. Tetrahydrofolate aminomethyltransferase, EC 2.1.2.10
   H2O + 5,10-Methenyltetrahydrofolate → 5-Formyltetrahydrofolate + H+  (cytosol)

5. Aminomethyltransferase, EC 2.1.2.10
   5-Formyltetrahydrofolate + H+ → H2O + 5,10-Methenyltetrahydrofolate  (cytosol)
   Genes: WP_057542474.1

6. 5 formethyltetrahydrofolate cyclo ligase, EC 6.3.3.2
   5-Formyltetrahydrofolate + ATP → ADP + 5,10-Methenyltetrahydrofolate + Phosphate  (cytosol)
   Genes: WP_057542474.1

7. 5-Formyltetrahydrofolate, EC 2.1.2.5
   5-Formyltetrahydrofolate + L-Glutamate + H+ → 5,6,7,8-Tetrahydrofolate + N-Formyl-L-glutamate  (cytosol)
   Genes: WP_057561292.1

8. Formate-tetrahydrofolate ligase, EC 6.3.4.3
   ATP + Formate + 5,6,7,8-Tetrahydrofolate → 10-Formyltetrahydrofolate + ADP + Phosphate  (cytosol)
   Genes: WP_055330695.1

9. Formimidoyltransferase cyclodeaminase, EC 4.3.1.4
   L-Glutamate + 5forthf c ⇌ H+ + 5,6,7,8-Tetrahydrofolate + N-Formimidoyl-L-glutamate  (cytosol)
   Genes: WP_057561292.1

10. Glycolaldehyde dehydrogenase, EC 1.2.1.21
   Glycolaldehyde + H2O + Nicotinamide adenine dinucleotide → Glycolate + 2 H+ + Nicotinamide adenine dinucleotide - reduced  (cytosol)

11. 2-amino-4-hydroxy-6-hydroxymethyldihydropteridine diphosphokinase
   ATP + 2 Amino 4 hydroxy 6 hydroxymethyl 7 8 dihydropteridine → AMP + H+ + 2 Amino 4 hydroxy 6 hydroxymethyl 7 8 dihydropteridine diphosphate  (cytosol)
   Genes: WP_057576073.1

12. Dihydropteroate synthase, EC 2.5.1.15
   4-Aminobenzoate + 2 Amino 4 hydroxy 6 hydroxymethyl 7 8 dihydropteridine diphosphate → Dihydropteroate + Diphosphate  (cytosol)
   Genes: folP

Genes: folP, WP_057542474.1, WP_055330695.1, WP_057561292.1, WP_057576073.1, WP_055330698.1, WP_057537291.1

Subsystem: Folate Metabolism